Cardiolipin Biosynthesis CL(16:1(9Z)/16:1(9Z)/14:0/16:1(9Z)) (SMP0670325)

Organism: Escherichia coli (strain SE11)
Category: Metabolite Pathway / Metabolic
Propagated by homology from SMP0641468

Summary
Phospholipids are membrane components in E. coli. The major phospholipids of E. coli are phosphatidylethanolamine, phosphatidylglycerol, and cardiolipin. All phospholipids contain sn-glycerol-3-phosphate esterified with fatty acids at the sn-1 and sn-2 positions. The reaction starts from a glycerone phosphate (dihydroxyacetone phosphate) produced in glycolysis. The glycerone phosphate is transformed into an sn-glycerol 3-phosphate (glycerol 3 phosphate) by NADPH-driven glycerol-3-phosphate dehydrogenase. sn-Glycerol 3-phosphate is transformed to a 1-acyl-sn-glycerol 3-phosphate (lysophosphatidic acid). This can be achieved by an sn-glycerol-3-phosphate acyltransferase that interacts either with a long-chain acyl-CoA or with an acyl-[acp]. The 1-acyl-sn-glycerol 3-phosphate is transformed into a 1,2-diacyl-sn-glycerol 3-phosphate (phosphatidic acid) through a 1-acylglycerol-3-phosphate O-acyltransferase. This compound is then converted into a CPD-diacylglycerol through a CTP phosphatidate cytididyltransferase. CPD-diacylglycerol can be transformed either into an L-1-phosphatidylserine or an L-1-phosphatidylglycerol-phosphate through a phosphatidylserine synthase or a phosphatidylglycerophosphate synthase, respectively. The L-1-phosphatidylserine transforms into L-1-phosphatidylethanolamine through a phosphatidylserine decarboxylase. On the other hand, L-1-phosphatidylglycerol-phosphate gets transformed into an L-1-phosphatidyl-glycerol through a phosphatidylglycerophosphatase. These 2 products combine to produce a cardiolipin and an ethanolamine. The L-1 phosphatidyl-glycerol can also interact with cardiolipin synthase resulting in a glycerol and a cardiolipin.